NL_bin_23_pep (JianfengLiu1/Biohydrogen_GEMs_iMeta): Nucleotide Salvage Pathway
Organism: an organism or community that the file does not name
58 reactions and 27 genes.
The model file names no subsystems; reactions are grouped by the subsystem or pathway that their identifiers have in BiGG, VMH, KEGG or MetaCyc, so a group may be only a fragment of its pathway.

- ATP + H2O + H+ => ITP + Ammonium in the cytosol. ATP amine hydrolysis (spontaneous) (EC 3.5.4.17, 3.5.4.18), spontaneous (no gene).
- H2O + ITP => H+ + IDP + Phosphate in the cytosol. Nucleoside-triphosphatase (ITP) (EC 3.6.1.5), encoded by NL_bin_23_GM000205.
- H2O + ITP => H+ + IMP + Diphosphate in the cytosol. Nucleoside triphosphate pyrophosphorylase (itp) (EC 3.6.1.-, 3.6.1.8, 3.6.1.9), encoded by NL_bin_23_GM001027.
- H2O + IMP => Inosine + Phosphate in the cytosol. 5'-nucleotidase (IMP) (EC 3.1.3.5, 3.1.3.99), encoded by NL_bin_23_GM000378.
- Inosine + Phosphate <=> Hypoxanthine + Alpha-D-Ribose 1-phosphate in the cytosol. Purine-nucleoside phosphorylase (Inosine) (EC 2.4.2.1, 2.4.2.15), encoded by NL_bin_23_GM000209.
- H2O + Hypoxanthine + NAD+ => H+ + NADH + Xanthine in the cytosol. Hypoxanthine dehydrogenase (EC 1.17.1.4), encoded by NL_bin_23_GM000701 or NL_bin_23_GM000975 or NL_bin_23_GM000978.
- Phosphate + Xanthosine <=> Alpha-D-Ribose 1-phosphate + Xanthine in the cytosol. Purine-nucleoside phosphorylase (Xanthosine) (EC 2.4.2.-, 2.4.2.1), encoded by NL_bin_23_GM000209.
- Adenosine + Phosphate <=> Adenine + Alpha-D-Ribose 1-phosphate in the cytosol. Purine-nucleoside phosphorylase (Adenosine) (EC 2.4.2.1), encoded by NL_bin_23_GM000209.
- Adenine + H2O + H+ => Hypoxanthine + Ammonium in the cytosol. Adenine deaminase (EC 3.5.4.2), encoded by NL_bin_23_GM000628.
- Hypoxanthine + 5-Phospho-alpha-D-ribose 1-diphosphate => IMP + Diphosphate in the cytosol. Hypoxanthine phosphoribosyltransferase (Hypoxanthine) (EC 2.4.2.8), encoded by NL_bin_23_GM000225 or NL_bin_23_GM000263.
- Deoxyinosine + Phosphate <=> 2-Deoxy-D-ribose 1-phosphate + Hypoxanthine in the cytosol. Purine-nucleoside phosphorylase (Deoxyinosine) (EC 2.4.2.1, 2.4.2.4), encoded by NL_bin_23_GM000209.
- Deoxyuridine + Phosphate <=> 2-Deoxy-D-ribose 1-phosphate + Uracil in the cytosol. Deoxyuridine phosphorylase (EC 2.4.2.1, 2.4.2.2, 2.4.2.3, 2.4.2.4), encoded by NL_bin_23_GM000209.
- Deoxyadenosine + Phosphate <=> 2-Deoxy-D-ribose 1-phosphate + Adenine in the cytosol. Purine-nucleoside phosphorylase (Deoxyadenosine) (EC 2.4.2.1), encoded by NL_bin_23_GM000209.
- Deoxyguanosine + Phosphate <=> 2-Deoxy-D-ribose 1-phosphate + Guanine in the cytosol. Purine-nucleoside phosphorylase (Deoxyguanosine) (EC 2.4.2.1, 2.4.2.4), encoded by NL_bin_23_GM000209.
- Phosphate + Thymidine <=> 2-Deoxy-D-ribose 1-phosphate + Thymine in the cytosol. Thymidine phosphorylase (EC 2.4.2.2, 2.4.2.4), no gene assigned.
- Guanine + 5-Phospho-alpha-D-ribose 1-diphosphate => GMP + Diphosphate in the cytosol. Guanine phosphoribosyltransferase (EC 2.4.2.22, 2.4.2.7, 2.4.2.8), encoded by NL_bin_23_GM000225 or NL_bin_23_GM000263.
- ATP + GMP <=> ADP + GDP in the cytosol. Guanylate kinase (GMP:ATP) (EC 2.7.4.8), no gene assigned.
- GMP + H2O => Guanosine + Phosphate in the cytosol. 5'-nucleotidase (GMP) (EC 3.1.3.5), encoded by NL_bin_23_GM000378.
- Guanosine + Phosphate <=> Guanine + Alpha-D-Ribose 1-phosphate in the cytosol. Purine-nucleoside phosphorylase (Guanosine) (EC 2.4.2.1, 2.4.2.15), encoded by NL_bin_23_GM000209.
- Adenine + 5-Phospho-alpha-D-ribose 1-diphosphate => AMP + Diphosphate in the cytosol. Adenine phosphoribosyltransferase (EC 2.4.2.7, 2.4.2.8), encoded by NL_bin_23_GM000088.
- 5,6-dihydrouracil + NAD+ <=> H+ + NADH + Uracil in the cytosol. Dihydrouracil dehydrogenase (NAD) (EC 1.3.1.1), no gene assigned.
- 5-Phospho-alpha-D-ribose 1-diphosphate + Uracil => Diphosphate + UMP in the cytosol. Uracil phosphoribosyltransferase (EC 2.4.2.9), encoded by NL_bin_23_GM001318.
- H2O + UMP => Phosphate + Uridine in the cytosol. 5'-nucleotidase (UMP) (EC 3.1.3.5), encoded by NL_bin_23_GM000378.
- ATP + Uridine => ADP + H+ + UMP in the cytosol. Uridine kinase  ATPUridine (EC 2.7.1.213, 2.7.1.48), encoded by NL_bin_23_GM001165.
- ATP + UMP <=> ADP + UDP in the cytosol. UMP kinase (EC 2.7.4.14, 2.7.4.22, 2.7.4.4), encoded by NL_bin_23_GM000479.
- GTP + Uridine => GDP + H+ + UMP in the cytosol. Uridine kinase (GTP:Uridine) (EC 2.7.1.48), encoded by NL_bin_23_GM001165.
- 5-Phospho-alpha-D-ribose 1-diphosphate + Xanthine => Diphosphate + Xanthosine 5'-phosphate in the cytosol. Xanthine phosphoribosyltransferase (EC 2.4.2.22, 2.4.2.8), encoded by NL_bin_23_GM000263.
- H2O + Xanthosine 5'-phosphate => Phosphate + Xanthosine in the cytosol. 5'-nucleotidase (XMP) (EC 3.1.3.5), encoded by NL_bin_23_GM000378.
- Cytosine + H2O + H+ => Ammonium + Uracil in the cytosol. Cytosine deaminase (EC 3.5.4.1), encoded by NL_bin_23_GM000790.
- ATP + CMP <=> ADP + CDP in the cytosol. Cytidylate kinase (CMP) (EC 2.7.4.14, 2.7.4.25), encoded by NL_bin_23_GM000479.
- ATP + CDP <=> ADP + CTP in the cytosol. Nucleoside-diphosphate kinase (ATP:CDP) (EC 2.7.4.6), no gene assigned.
- CTP + H2O => CDP + H+ + Phosphate in the cytosol. Nucleoside-triphosphatase (CTP) (EC 3.6.1.15, 3.6.1.5), encoded by NL_bin_23_GM000205 or NL_bin_23_GM001026.
- CDP + Reduced thioredoxin => DCDP + H2O + Oxidized thioredoxin in the cytosol. Ribonucleoside-diphosphate reductase (CDP) (EC 1.17.4.1), encoded by NL_bin_23_GM000873.
- ATP + DCMP <=> ADP + DCDP in the cytosol. Cytidylate kinase (dCMP) (EC 2.7.4.13, 2.7.4.14, 2.7.4.25), encoded by NL_bin_23_GM000479.
- ATP + DGMP <=> ADP + DGDP in the cytosol. Deoxyguanylate kinase (dGMP:ATP) (EC 2.7.4.12, 2.7.4.13, 2.7.4.8), no gene assigned.
- 2 GTP => Cyclic diguanosine monophosphate + 2 Diphosphate in the cytosol. Diguanylate cyclase, encoded by NL_bin_23_GM000700 or NL_bin_23_GM000777 or NL_bin_23_GM001366.
- ATP + DTMP <=> ADP + DTDP in the cytosol. DTMP kinase (EC 2.7.4.12, 2.7.4.13, 2.7.4.9), no gene assigned.
- DUTP + H2O => DUMP + H+ + Diphosphate in the cytosol. DUTP diphosphatase (EC 3.6.1.-, 3.6.1.23, 3.6.1.9), encoded by NL_bin_23_GM000828.
- DUMP + H2O => Deoxyuridine + Phosphate in the cytosol. 5'-nucleotidase (dUMP) (EC 3.1.3.5, 3.1.3.89), encoded by NL_bin_23_GM000378.
- GTP + H2O + H+ => Ammonium + XTP in the cytosol. GTP amine hydrolysis (spontaneous), spontaneous (no gene).
- H2O + XTP => H+ + Diphosphate + Xanthosine 5'-phosphate in the cytosol. Nucleoside triphosphate pyrophosphorylase (xtp) (EC 3.6.1.-, 3.6.1.66), encoded by NL_bin_23_GM001027.
- 5-Phosphoguanylyl(3->5)guanosine + H2O => 2 GMP + H+ in the cytosol. Linear diguanylate phosphodiesterase, no gene assigned.
- ATP + UDP <=> ADP + UTP in the cytosol. Nucleoside-diphosphate kinase (ATP:UDP) (EC 2.7.4.6), no gene assigned.
- ATP + H+ + Nicotinate D-ribonucleotide <=> Deamino-NAD+ + Diphosphate in the cytosol. Nicotinate-nucleotide adenylyltransferase (EC 2.7.7.1, 2.7.7.18), encoded by NL_bin_23_GM001154.
- DCMP + H2O => Deoxycytidine + Phosphate in the cytosol. 5'-nucleotidase (dCMP) (EC 3.1.3.5, 3.1.3.89), encoded by NL_bin_23_GM000378.
- Deoxycytidine + H2O + H+ => Deoxyuridine + Ammonium in the cytosol. Deoxycytidine deaminase (EC 3.5.4.5), no gene assigned.
- CMP + H2O => Cytidine + Phosphate in the cytosol. 5'-nucleotidase (CMP) (EC 3.1.3.5, 3.1.3.91), encoded by NL_bin_23_GM000378.
- Cytidine + GTP => CMP + GDP + H+ in the cytosol. Cytidine kinase (GTP) (EC 2.7.1.213, 2.7.1.48), encoded by NL_bin_23_GM001165.
- DTMP + H2O => Phosphate + Thymidine in the cytosol. 5'-nucleotidase (dTMP) (EC 3.1.3.35, 3.1.3.5, 3.1.3.89), encoded by NL_bin_23_GM000378.
- DAMP + H2O => Deoxyadenosine + Phosphate in the cytosol. 5'-nucleotidase (dAMP) (EC 3.1.3.5, 3.1.3.89), encoded by NL_bin_23_GM000378.
- Deoxyadenosine + H2O + H+ => Deoxyinosine + Ammonium in the cytosol. Deoxyadenosine deaminase (EC 3.5.4.4), no gene assigned.
- AMP + H2O => Adenosine + Phosphate in the cytosol. 5'-nucleotidase (AMP) (EC 3.1.3.5), encoded by NL_bin_23_GM000378.
- DGMP + H2O => Deoxyguanosine + Phosphate in the cytosol. 5'-nucleotidase (dGMP) (EC 3.1.3.5, 3.1.3.89), encoded by NL_bin_23_GM000378.
- GTP + H2O => GDP + H+ + Phosphate in the cytosol. Nucleoside-triphosphatase (GTP) (EC 3.6.1.15, 3.6.1.5, 3.6.5.1, 3.6.5.2, 3.6.5.3, 3.6.5.4, 3.6.5.5, 3.6.5.6), encoded by NL_bin_23_GM000205 or NL_bin_23_GM000286 or NL_bin_23_GM000482 or NL_bin_23_GM000515 or NL_bin_23_GM000950 or (NL_bin_23_GM000515 and NL_bin_23_GM001027 and NL_bin_23_GM001141).
- GDP + H+ + Phosphoenolpyruvate => GTP + Pyruvate in the cytosol. Pyruvate kinase(3) (EC 2.7.1.40), no gene assigned.
- ADP + Reduced thioredoxin => DADP + H2O + Oxidized thioredoxin in the cytosol. Ribonucleoside-diphosphate reductase (ADP) (EC 1.17.4.1), encoded by NL_bin_23_GM000873.
- GDP + Reduced thioredoxin => DGDP + H2O + Oxidized thioredoxin in the cytosol. Ribonucleoside-diphosphate reductase (GDP) (EC 1.17.4.1), encoded by NL_bin_23_GM000873.
- Reduced thioredoxin + UDP => DUDP + H2O + Oxidized thioredoxin in the cytosol. Ribonucleoside-diphosphate reductase (UDP) (EC 1.17.4.1), encoded by NL_bin_23_GM000873.

Genes: NL_bin_23_GM000628, NL_bin_23_GM000088, NL_bin_23_GM000790, NL_bin_23_GM001165, NL_bin_23_GM000479, NL_bin_23_GM000700, NL_bin_23_GM000777, NL_bin_23_GM001366, NL_bin_23_GM000209, NL_bin_23_GM000828, NL_bin_23_GM000225, NL_bin_23_GM000263, NL_bin_23_GM000701, NL_bin_23_GM000975, NL_bin_23_GM000978, NL_bin_23_GM001154, NL_bin_23_GM000378, NL_bin_23_GM000205, NL_bin_23_GM000286, NL_bin_23_GM000482, NL_bin_23_GM000515, NL_bin_23_GM000950, NL_bin_23_GM001027, NL_bin_23_GM001141, NL_bin_23_GM001026, NL_bin_23_GM000873, NL_bin_23_GM001318